Cardiolipin Biosynthesis CL(18:2(9Z,12Z)/20:3(11Z,14Z,17Z)/22:5(4Z,7Z,10Z,13Z,16Z)/20:3(11Z,14Z,17Z)) (PW249948)

Organism: Homo sapiens
Category: Metabolic

Summary
Cardiolipin (CL) is an important component of the inner mitochondrial membrane where it constitutes about 20% of the total lipid composition. It is essential for the optimal function of numerous enzymes that are involved in mitochondrial energy metabolism (Wikipedia). Cardiolipin biosynthesis occurs mainly in the mitochondria, but there also exists an alternative synthesis route for CDP-diacylglycerol that takes place in the endoplasmic reticulum. This second route may supplement this pathway. All membrane-localized enzymes are coloured dark green in the image. First, dihydroxyacetone phosphate (or glycerone phosphate) from glycolysis is used by the cytosolic enzyme glycerol-3-phosphate dehydrogenase [NAD(+)] to synthesize sn-glycerol 3-phosphate. Second, the mitochondrial outer membrane enzyme glycerol-3-phosphate acyltransferase esterifies an acyl-group to the sn-1 position of sn-glycerol 3-phosphate to form 1-acyl-sn-glycerol 3-phosphate (lysophosphatidic acid or LPA). Third, the enzyme 1-acyl-sn-glycerol-3-phosphate acyltransferase converts LPA into phosphatidic acid (PA or 1,2-diacyl-sn-glycerol 3-phosphate) by esterifying an acyl-group to the sn-2 position of the glycerol backbone. PA is then transferred to the inner mitochondrial membrane to continue cardiolipin synthesis. Fourth, magnesium-dependent phosphatidate cytidylyltransferase catalyzes the conversion of PA into CDP-diacylglycerol. Fifth, CDP-diacylglycerol--glycerol-3-phosphate 3-phosphatidyltransferase synthesizes phosphatidylglycerophosphate (PGP). Sixth, phosphatidylglycerophosphatase and protein-tyrosine phosphatase dephosphorylates PGP to form phosphatidylglycerol (PG). Last, cardiolipin synthase catalyzes the synthesis of cardiolipin by transferring a phosphatidyl group from a second CDP-diacylglycerol to PG. It requires a divalent metal cation cofactor.

Reactions among these elements
1. Dihydroxyacetone phosphate + NADH => Glycerol 3-phosphate + NAD; catalyst: Glycerol-3-phosphate dehydrogenase [NAD(+)], cytoplasmic (GPD1)
2. Linoleoyl-CoA + Glycerol 3-phosphate => Coenzyme A + LysoPA(18:2(9Z,12Z)/0:0); catalyst: Glycerol-3-phosphate acyltransferase (GPAM), glycerol-3-phosphate acyltransferase

Proteins
Glycerol-3-phosphate dehydrogenase [NAD(+)], cytoplasmic (GPD1, P21695); 1-Acyl-sn-glycerol-3-phosphate acyltransferase epsilon (AGPAT5, Q9NUQ2); Phosphatidate cytidylyltransferase 2 (CDS2, O95674); CDP-diacylglycerol--glycerol-3-phosphate 3-phosphatidyltransferase, mitochondrial (PGS1, Q32NB8); Phosphatidylglycerophosphatase and protein-tyrosine phosphatase 1 (PTPMT1, Q8WUK0); Cardiolipin synthase (CRLS1, Q9UJA2); Glycerol-3-phosphate acyltransferase

Genes in the diagram
GPAM

Metabolites
Coenzyme A; Cytidine monophosphate; Cytidine triphosphate; Dihydroxyacetone phosphate; Eicosatrienoyl-CoA; Glycerol 3-phosphate; Hydrogen Ion; Linoleoyl-CoA; LysoPA(18:2(9Z,12Z)/0:0); NAD; NADH; PG(16:0/16:0); Phosphate; Pyrophosphate; Water

References
PMID 16678169, PMID 21173190, PMID 22409430, PMID 18238778